Nitrogen metabolism in an organism or community that the file does not name
Subsystem of ModelinRefCondition_asp_L_c (bgoli/cbmpy-dev), a genome-scale metabolic model of an organism or community that the file does not name. It holds 5 reactions.
The model file names no subsystems; reactions are grouped by the subsystem or pathway that their identifiers have in BiGG, VMH, KEGG or MetaCyc, so a group may be only a fragment of its pathway.

reaction | equation | compartment | EC | gene rule | PMID
ferredoxin-nitrate reductase | 2 H+ + 2 Reduced ferredoxin + Nitrate => H2O + 2 Oxidized ferredoxin + Nitric acid | cytosol | 1.7.7.2 | - | -
Ferredoxin-Nitrite Reductase | 8 H+ + 6 Reduced ferredoxin + Nitric acid => 2 H2O + Ammonium + 6 Oxidized ferredoxin | cytosol | 1.7.7.1 | - | -
Cyanate aminohydrolase | 3 H+ + Bicarbonate + Cyanate => 2 CO2 + Ammonium | cytosol | 4.2.1.104 | - | -
L-glutamate_ferredoxin oxidoreductase | 2 H+ + 2-Oxoglutarate + L-Glutamine + 2 Reduced ferredoxin => 2 L-Glutamate + 2 Oxidized ferredoxin | cytosol | 1.4.7.1 | - | -
glycine cleavage system, cytosol | Nicotinamide adenine dinucleotide - reduced + CO2 + Ammonium + 5,10-Methylenetetrahydrofolate => Nicotinamide adenine dinucleotide + 5,6,7,8-Tetrahydrofolate + Glycine | cytosol | 1.4.4.2, 1.8.1.4, 2.1.2.10 | - | -